Lactobacillus ginsenosidimutans strain EMML 3041 (Tjmoutinho/Lactobacillus): genome-scale metabolic model of Companilactobacillus ginsenosidimutans
File 1007676.4.xml in the GitHub repository Tjmoutinho/Lactobacillus.

The model has 1119 reactions, 1204 metabolites and 558 genes. Metabolites by compartment: cytosol 1105, extracellular 99.
The model file names no subsystems; reactions are grouped by the subsystem or pathway that their identifiers have in BiGG, VMH, KEGG or MetaCyc, so a group may be only a fragment of its pathway.

Subsystems (reactions, genes):
- Reactions with no subsystem: 302, 201
- Transport: 106, 79
- Exchange and demand reactions: 100, 0
- Purine metabolism: 38, 33
- Porphyrin and chlorophyll metabolism: 30, 15
- Pyrimidine metabolism: 26, 30
- Glycolysis / Gluconeogenesis: 20, 26
- Arginine and proline metabolism: 19, 16
- Glycine, serine and threonine metabolism: 18, 24
- Galactose metabolism: 14, 12
- Histidine metabolism: 14, 15
- Cysteine and methionine metabolism: 14, 15
- Fatty acid elongation: 13, 2
- Pentose phosphate pathway: 13, 14
- Ubiquinone and other terpenoid-quinone biosynthesis: 13, 12
- Alanine, aspartate and glutamate metabolism: 12, 15
- Phenylalanine, tyrosine and tryptophan biosynthesis: 12, 13
- Pantothenate and CoA biosynthesis: 11, 7
- One carbon pool by folate: 11, 8
- Amino sugar and nucleotide sugar metabolism: 11, 11
- Pentose and glucuronate interconversions: 10, 15
- Fructose and mannose metabolism: 10, 12
- Folate biosynthesis: 9, 6
- Terpenoid backbone biosynthesis: 9, 8
- Nicotinate and nicotinamide metabolism: 9, 8
- Starch and sucrose metabolism: 8, 6
- Citrate cycle (TCA cycle): 8, 6
- Lysine biosynthesis: 8, 5
- Propanoate metabolism: 8, 12
- Primary bile acid biosynthesis: 8, 5
- Riboflavin metabolism: 8, 5
- Glycerophospholipid metabolism: 8, 9
- Glyoxylate and dicarboxylate metabolism: 8, 6
- Peptidoglycan biosynthesis: 7, 5
- Vitamin B6 metabolism: 7, 4
- Thiamine metabolism: 7, 10
- Naphthalene degradation: 7, 5
- Valine, leucine and isoleucine biosynthesis: 6, 5
- Anthocyanin biosynthesis: 6, 1
- Valine, leucine and isoleucine degradation: 6, 4
- Pyruvate metabolism: 6, 8
- Benzoate degradation: 5, 3
- Phenylalanine metabolism: 5, 4
- Phenylpropanoid biosynthesis: 4, 1
- Inositol phosphate metabolism: 4, 4
- Geraniol degradation: 4, 2
- Retinol metabolism: 4, 5
- Carbon fixation in photosynthetic organisms: 4, 5
- Streptomycin biosynthesis: 4, 5
- Glutathione metabolism: 4, 5
- Limonene and pinene degradation: 3, 2
- Methane metabolism: 3, 6
- alpha-Linolenic acid metabolism: 3, 1
- Phosphonate and phosphinate metabolism: 3, 3
- Fatty Acid Degradation: 3, 6
- Isoquinoline alkaloid biosynthesis: 3, 1
- Butanoate metabolism: 3, 3
- Aminobenzoate degradation: 3, 2
- superpathway of chorismate metabolism: 3, 1
- Polycyclic aromatic hydrocarbon degradation: 3, 2
- Lysine degradation: 3, 2
- Drug metabolism - cytochrome P450: 3, 4
- Tryptophan metabolism: 3, 2
- Xylene degradation: 3, 2
- Glycerolipid metabolism: 3, 7
- D-Glutamine and D-glutamate metabolism: 3, 3
- glycerol-3-phosphate to cytochrome bo oxidase electron transfer: 2, 1
- Taurine and hypotaurine metabolism: 2, 4
- Steroid biosynthesis: 2, 1
- Arachidonic acid metabolism: 2, 1
- Ether lipid metabolism: 2, 1
- Chloroalkane and chloroalkene degradation: 2, 4
- adenosylcobalamin biosynthesis II (aerobic): 2, 1
- D-Alanine metabolism: 2, 2
- Carotenoid biosynthesis: 2, 2
- Zeatin biosynthesis: 2, 1
- Drug metabolism - other enzymes: 2, 2
- S-adenosyl-L-methionine cycle I: 1, 1
- superpathway of purines degradation in plants: 1, 1
- Ethylbenzene degradation: 1, 1
- (aminomethyl)phosphonate degradation: 1, 1
- pyruvate fermentation to opines: 1, 2
- poly(ribitol phosphate) wall teichoic acid biosynthesis I (B. subtilis): 1, 1
- fructan biosynthesis: 1, 1
- glycerol degradation I: 1, 2
- citrate lyase activation: 1, 1
- Sphingolipid metabolism: 1, 2
- Clavulanic acid biosynthesis: 1, 2
- acetyl-CoA fermentation to butanoate II: 1, 1
- Synthesis and degradation of ketone bodies: 1, 1
- Lipoic acid metabolism: 1, 3
- succinoglycan biosynthesis: 1, 1
- DDT degradation: 1, 1
- Flavone and flavonol biosynthesis: 1, 1
- rubber biosynthesis: 1, 1
- beta-Alanine metabolism: 1, 1
- Nitrogen metabolism: 1, 1
- sophoraflavanone G biosynthesis: 1, 1
- glycerol degradation V: 1, 3
- heterolactic fermentation: 1, 2
- ATP biosynthesis: 1, 5
- Dioxin degradation: 1, 1
- Lipopolysaccharide biosynthesis: 1, 1
- superpathway of methylglyoxal degradation: 1, 2
- aerobic respiration I (cytochrome c): 1, 1
- dibenzothiophene desulfurization: 1, 1
- Toluene degradation: 1, 1
- Cyanoamino acid metabolism: 1, 1
- Metabolism of xenobiotics by cytochrome P450: 1, 4
- Ascorbate and aldarate metabolism: 1, 1
- Glycosphingolipid biosynthesis - ganglio series: 1, 1
- L-methionine salvage from L-homocysteine: 1, 1
- L-lysine biosynthesis V: 1, 1
- Sesquiterpenoid and triterpenoid biosynthesis: 1, 1
- Atrazine degradation: 1, 2
- superpathway of cytosolic glycolysis (plants), pyruvate dehydrogenase and TCA cycle: 1, 1
- C5-Branched dibasic acid metabolism: 1, 1
- Tyrosine metabolism: 1, 4
- sedoheptulose bisphosphate bypass: 1, 2
- pentose phosphate pathway (oxidative branch) I: 1, 1
- Caprolactam degradation: 1, 1
- 2'-deoxymugineic acid phytosiderophore biosynthesis: 1, 1
- superpathway of pentose and pentitol degradation: 1, 2
- L-leucine degradation I: 1, 0
- enterobacterial common antigen biosynthesis: 1, 0
- L-isoleucine degradation I: 1, 0
- Fatty acid biosynthesis: 1, 0
- heptadecane biosynthesis: 1, 0

Biomass reaction GramPositiveBiomass auto biomass: 41.2914 ATP + 0.00793966 NAD + 0.00793966 NADP + 0.00793966 CoA + 0.00793966 FAD + 0.00793966 Pyridoxal phosphate + 0.00793966 S-Adenosyl-L-methionine + 0.261005 L-Glutamate + 0.00793966 Heme + 0.00793966 Mn2+ + 0.409331 Glycine + 0.00793966 Zn2+ + 0.267561 L-Alanine + 0.0424026 GTP + 0.323695 L-Lysine + 0.148326 L-Aspartate + 0.00793966 GSH + 0.00793966 Sulfate + 0.193398 L-Arginine + 0.0261242 CTP + 0.261005 L-Glutamine + 0.216753 L-Serine + 0.00793966 TPP + 0.00793966 Cu2+ + 0.113498 L-Methionine + 0.0282247 UTP + 0.00793966 Ca2+ + 0.0544956 L-Tryptophan + 0.176189 L-Phenylalanine + 41.257 H+ + 0.11104 L-Tyrosine + 0.056954 L-Cysteine + 0.00793966 Tetrahydrofolate + 0.00793966 Cl- + 0.34746 L-Leucine + 0.0170105 dATP + 0.00793966 Putrescine + 0.0819482 L-Histidine + 0.161028 L-Proline + 0.148326 L-Asparagine + 0.00793966 Co2+ + 0.307716 L-Valine + 0.186842 L-Threonine + 0.00793966 Calomide + 0.00793966 10-Formyltetrahydrofolate + 0.00793966 K+ + 0.00793966 Riboflavin + 0.00986657 dGTP + 0.00793966 Mg + 0.00793966 Spermidine + 0.270429 L-Isoleucine + 0.00793966 5-Methyltetrahydrofolate + 0.00986657 dCTP + 0.0170105 TTP + 0.00793966 Siroheme + 0.00180606 Bactoprenyl diphosphate + 0.00793966 Fe2+ + 0.00793966 fe3 + 0.00180606 tcam + 0.00793966 ACP + 0.00793966 2-Demethylmenaquinone 8 + 0.00793966 Menaquinone 8 + 0.00858713 phosphatidylethanolamine dioctadecanoyl + 0.00858713 Phosphatidylglycerol dioctadecanoyl + 0.00793966 Ubiquinone-8 + 0.00180606 Peptidoglycan polymer (n subunits) + 0.00180606 glycerol teichoic acid (n=45), linked, unsubstituted + 0.00180606 glycerol teichoic acid (n=45), linked, D-ala substituted + 0.00180606 glycerol teichoic acid (n=45), linked, glucose substituted + 0.00858713 Diisoheptadecanoylphosphatidylethanolamine + 0.00858713 Dianteisoheptadecanoylphosphatidylethanolamine + 0.00858713 Diisoheptadecanoylphosphatidylglycerol + 0.00858713 Dianteisoheptadecanoylphosphatidylglycerol + 0.00180606 Stearoyllipoteichoic acid (n=24), linked, unsubstituted + 0.00180606 Isoheptadecanoyllipoteichoic acid (n=24), linked, unsubstituted + 0.00180606 Anteisoheptadecanoyllipoteichoic acid (n=24), linked, unsubstituted + 0.00180606 Stearoyllipoteichoic acid (n=24), linked, glucose substituted + 0.00180606 Isoheptadecanoyllipoteichoic acid (n=24), linked, glucose substituted + 0.00180606 Anteisoheptadecanoyllipoteichoic acid (n=24), linked, glucose substituted + 0.00180606 Stearoyllipoteichoic acid (n=24), linked, N-acetyl-D-glucosamine + 0.00180606 Isoheptadecanoyllipoteichoic acid (n=24), linked, N-acetyl-D-glucosamine + 0.00180606 Anteisoheptadecanoyllipoteichoic acid (n=24), linked, N-acetyl-D-glucosamine + 0.00180606 Stearoyllipoteichoic acid (n=24), linked, D-alanine substituted + 0.00180606 Isoheptadecanoyllipoteichoic acid (n=24), linked, D-alanine substituted + 0.00180606 Anteisoheptadecanoyllipoteichoic acid (n=24), linked, D-alanine substituted + 0.00858713 Stearoylcardiolipin (B. subtilis) + 0.00858713 Isoheptadecanoylcardiolipin (B. subtilis) + 0.00858713 Anteisoheptadecanoylcardiolipin (B. subtilis) + Protein biosynthesis + DNA replication + RNA transcription => 45.354 H2O + 41.257 ADP + 41.2491 Phosphate + 0.1849 PPi + 0.00793966 Dimethylbenzimidazole + 0.00793966 Cobinamide + Biomass + 0.00793966 apo-ACP + 0.00722423 Peptidoglycan polymer (n-1 subunits)